One subsystem of KBase model GCF_000317675.1, a genome-scale metabolic model of Cyanobacterium aponinum PCC 10605: 11 reactions and 7 genes.
The model file names no subsystems; reactions are grouped by the subsystem or pathway that their identifiers have in BiGG, VMH, KEGG or MetaCyc, so a group may be only a fragment of its pathway.

1. ATP:pantothenate 4'-phosphotransferase, EC 2.7.1.33
   ATP + PAN ⇌ ADP + H+ + 4-phosphopantothenate  (cytosol)
   Genes: CYAN10605_RS08740

2. (R)-4'-Phosphopantothenate:L-cysteine ligase, EC 6.3.2.5
   CTP + L-Cysteine + 4-phosphopantothenate → PPi + CMP + 2 H+ + (R)-4'-Phosphopantothenoyl-L-cysteine  (cytosol)
   Genes: CYAN10605_RS14645

3. N-[(R)-4'-Phosphopantothenoyl]-L-cysteine carboxy-lyase, EC 4.1.1.36
   H+ + (R)-4'-Phosphopantothenoyl-L-cysteine → CO2 + Phosphopantetheine  (cytosol)
   Genes: CYAN10605_RS14645

4. ATP:pantetheine-4'-phosphate adenylyltransferase, EC 2.7.7.3
   ATP + Phosphopantetheine ⇌ PPi + Dephospho-CoA  (cytosol)
   Genes: CYAN10605_RS04185

5. ATP:dephospho-CoA 3'-phosphotransferase, EC 2.7.1.24
   ATP + Dephospho-CoA → ADP + CoA + H+  (cytosol)
   Genes: CYAN10605_RS01540

6. (R)-4'-Phosphopantothenate:L-cysteine ligase, EC 6.3.2.5, 6.3.2.51
   ATP + L-Cysteine + 4-phosphopantothenate → PPi + AMP + 2 H+ + (R)-4'-Phosphopantothenoyl-L-cysteine  (cytosol)
   Genes: CYAN10605_RS14645

7. (R)-Pantoate:NADP+ 2-oxidoreductase, EC 1.1.1.169
   NADP + Pantoate ⇌ NADPH + H+ + 2-Dehydropantoate  (cytosol)
   Genes: CYAN10605_RS15830

8. 5,10-Methylenetetrahydrofolate:3-methyl-2-oxobutanoate hydroxymethyltransferase, EC 2.1.2.11
   H2O + 3-Methyl-2-oxobutanoate + 5-10-Methylenetetrahydrofolate ⇌ Tetrahydrofolate + 2-Dehydropantoate  (cytosol)
   Genes: CYAN10605_RS11370

9. 2,3-Dihydroxy-3-methylbutanoate:NADP+ oxidoreductase (isomerizing), EC 1.1.1.86
   NADPH + H+ + ALCTT ⇌ NADP + 2,3-Dihydroxy-isovalerate  (cytosol)
   Genes: CYAN10605_RS15830

10. 2,3-Dihydroxy-3-methylbutanoate hydro-lyase, EC 4.2.1.9
   2,3-Dihydroxy-isovalerate → H2O + 3-Methyl-2-oxobutanoate  (cytosol)
   Genes: CYAN10605_RS14735

11. CoA:apo-[acyl-carrier-protein] pantetheinephosphotransferase, EC 2.7.8.-, 2.7.8.7
   CoA + apo-ACP → Adenosine 3-5-bisphosphate + ACP  (cytosol)

Genes: CYAN10605_RS14645, CYAN10605_RS14735, CYAN10605_RS01540, CYAN10605_RS04185, CYAN10605_RS08740, CYAN10605_RS15830, CYAN10605_RS11370

Subsystem: Pantothenate and CoA biosynthesis